AGORA2 Escherichia coli DEC4A: Beta-alanine metabolism
Organism: Escherichia coli DEC4A
8 reactions and 18 genes.

1. Aminobutyraldehyde Dehydrogenase (ABUTD), EC 1.2.1.-, 1.2.1.19, 1.2.1.3
   4-Aminobutanal + Water + Nicotinamide adenine dinucleotide => 4-Aminobutanoate + 2 proton + Nicotinamide adenine dinucleotide - reduced  (cytosol)
   Genes: (WP_001301920.1 or WP_000153502.1 or WP_000115947.1 or WP_000048659.1 or WP_001075665.1) or BD60_RS16790 or (WP_000799956.1 or BD60_RS06320) or BD60_RS16675

2. 4-Aminobutyraldehyde:nad[c]+ oxidoreductase (ABUTR), EC 1.2.1.3
   4-Aminobutanal + Water + Nicotinamide adenine dinucleotide phosphate <=> 4-Aminobutanoate + 2 proton + Nicotinamide adenine dinucleotide phosphate - reduced  (cytosol)
   Genes: WP_001301920.1 or WP_000153502.1 or WP_000115947.1 or WP_000048659.1 or WP_001075665.1

3. Aspartate 1-Decarboxylase (ASP1DC), EC 4.1.1.11, 4.1.1.15
   L-aspartate + proton => beta-alanine + Carbon dioxide  (cytosol)
   Genes: 868149.3.4972.peg

4. beta-Alanyl-N(pai)-methyl-L-histidine hydrolase (BAMHH)
   Anserine + Water <=> 3-Methylhistidine + beta-alanine  (cytosol)
   Genes: WP_000444585.1

5. N-(D-1-carboxyethyl)-beta-alanine:NAD+ oxidoreductase(beta-alanine-forming) (CEBALAOR)
   beta-Alanopine + Water + Nicotinamide adenine dinucleotide <=> beta-alanine + proton + Nicotinamide adenine dinucleotide - reduced + Pyruvate  (cytosol)
   Genes: BD60_RS01085 or WP_000624372.1

6. N-Acetyl-beta-alanine amidohydrolase (NABALAAH)
   Water + N-Acetyl-beta-alanine <=> Acetate + beta-alanine  (cytosol)
   Genes: BD60_RS21575 or WP_000271153.1 or WP_001301829.1

7. beta-Alanyl-CoA cmmonia-lyase (BACOAAL)
   beta-Alanyl-CoA <=> proton + Ammonium + acryloyl-CoA(4-)  (cytosol)
   Genes: WP_001230094.1 or BD60_RS03215

8. Beta-Aminopropion Aldehyde:NAD+ Oxidoreductase (BAMPPALDOX)
   beta-Aminopropion aldehyde + Water + Nicotinamide adenine dinucleotide => beta-alanine + 2 proton + Nicotinamide adenine dinucleotide - reduced  (cytosol)
   Genes: (WP_000153502.1 or WP_001301920.1 or WP_000048659.1 or WP_001075665.1 or WP_000115947.1) or BD60_RS16675

Genes: WP_001301920.1, WP_000153502.1, WP_000115947.1, WP_000048659.1, WP_001075665.1, BD60_RS16790, WP_000799956.1, BD60_RS06320, BD60_RS16675, 868149.3.4972.peg, WP_001230094.1, BD60_RS03215, WP_000444585.1, BD60_RS01085, WP_000624372.1, BD60_RS21575, WP_000271153.1, WP_001301829.1